EL (cumbof/muODE): guadinomine B biosynthesis
Organism: an organism or community that the file does not name
5 reactions and 6 genes.

reaction | equation | compartment | EC | gene rule | PMID
Carbon-dioxide:ammonia ligase (ADP-forming,carbamate-phosphorylating) | CO2 + H2O + NH3 + 2 ATP -> 3 H+ + 2 ADP + Phosphate + Carbamoylphosphate | cytosol | 6.3.4.16 | CP001726_1_1666 | -
ATP:carbamate phosphotransferase | ATP + Carbamate <-> ADP + Carbamoylphosphate | cytosol | 2.7.2.2 | CP001726_1_1943 or CP001726_1_673 or CP001726_1_679 | -
L-Arginine:glycine amidinotransferase | Glycine + L-Arginine <-> Ornithine + Glycocyamine | cytosol | 2.1.4.1 | CP001726_1_1161 or CP001726_1_146 | -
L-Arginine:4-aminobutanoate amidinotransferase | GABA + L-Arginine <-> Ornithine + 4-Guanidinobutanoate | cytosol | 2.1.4.1 | CP001726_1_1161 or CP001726_1_146 | -
L-arginine:taurine amidinotransferase | L-Arginine + Taurine <-> Ornithine + Taurocyamine | cytosol | 2.1.4.1 | CP001726_1_1161 or CP001726_1_146 | -

Genes: CP001726_1_1666, CP001726_1_1161, CP001726_1_146, CP001726_1_1943, CP001726_1_673, CP001726_1_679